A KEGG organism pathway
Organism: Staphylococcus hyicus (Prokaryotes > Bacteria > Bacilli > Staphylococcus)
Projected from a reference pathway through KEGG orthologs, so not all of it need apply to this organism.
Only part of this genome's gene assignments is listed here. (part 5 of 6)

[Further reactions]
* D-Glutamate <=> D-Glutamine. D-Glutamine + H2O <=> D-Glutamate + Ammonia (R01579, EC 3.5.1.2). Catalysed by phosphoribosylformylglycinamidine synthase subunit PurQ / glutaminase: purQ.
* 2-Hydroxy-6-oxoocta-2,4,7-trienoate <=> 3-Vinylcatechol. 3-Vinylcatechol + Oxygen <=> 2-Hydroxy-6-oxoocta-2,4,7-trienoate (R05404, EC 1.13.11.2). Catalysed by catechol 2,3-dioxygenase: SHYC_09860.
* (S)-Methylmalonate semialdehyde <=> Methylmalonate. (S)-Methylmalonate semialdehyde + NAD+ + H2O <=> Methylmalonate + NADH + H+ (R03869, EC 1.2.1.3). Catalysed by aldehyde dehydrogenase (NAD+): aldA, SHYC_03670.
* 2-Methylpropanoyl-CoA <=> [Dihydrolipoyllysine-residue (2-methylpropanoyl)transferase] S-(2-methylpropanoyl)dihydrolipoyllysine. 2-Methylpropanoyl-CoA + Enzyme N6-(dihydrolipoyl)lysine <=> CoA + [Dihydrolipoyllysine-residue (2-methylpropanoyl)transferase] S-(2-methylpropanoyl)dihydrolipoyllysine (R02662, EC 2.3.1.168). Catalysed by 2-oxoisovalerate dehydrogenase E2 component (dihydrolipoyl transacylase): SHYC_07015.
* D-Phenylalanine <=> Phenylpyruvate. D-Phenylalanine + 2-Oxoglutarate <=> Phenylpyruvate + D-Glutamate (R01582, EC 2.6.1.21). Catalysed by D-alanine transaminase: dat.
* Itaconate <=> Itaconyl-CoA. ATP + Itaconate + CoA <=> ADP + Orthophosphate + Itaconyl-CoA (R02404, EC 6.2.1.5). Catalysed by succinyl-CoA synthetase alpha subunit: sucD; succinyl-CoA synthetase beta subunit: sucC.
* GTP <=> Guanosine 3'-diphosphate 5'-triphosphate. ATP + GTP <=> AMP + Guanosine 3'-diphosphate 5'-triphosphate (R00429, EC 2.7.6.5). Catalysed by GTP diphosphokinase / guanosine-3',5'-bis(diphosphate) 3'-diphosphatase: relA (SHYC_06400); GTP pyrophosphokinase: SHYC_09315.
* Guanosine 3'-diphosphate 5'-triphosphate <=> Guanosine 3',5'-bis(diphosphate). Guanosine 3'-diphosphate 5'-triphosphate + H2O <=> Guanosine 3',5'-bis(diphosphate) + Orthophosphate (R03409, EC 3.6.1.11, 3.6.1.40). Catalysed by exopolyphosphatase / guanosine-5'-triphosphate,3'-diphosphate pyrophosphatase: ppx (SHYC_04730).
* Guanosine 3',5'-bis(diphosphate) <=> GDP. Guanosine 3',5'-bis(diphosphate) + H2O <=> GDP + Diphosphate (R00336, EC 3.1.7.2). Catalysed by GTP diphosphokinase / guanosine-3',5'-bis(diphosphate) 3'-diphosphatase: relA.
* GDP <=> GTP. GTP + Pyruvate <=> GDP + Phosphoenolpyruvate (R00430, EC 2.7.1.40). Catalysed by pyruvate kinase: pyk.
* Guanine <=> GMP. GMP + Diphosphate <=> Guanine + 5-Phospho-alpha-D-ribose 1-diphosphate (R01229, EC 2.4.2.22, 2.4.2.8). Catalysed by hypoxanthine phosphoribosyltransferase: hpt (SHYC_11195); xanthine phosphoribosyltransferase: xpt (SHYC_11785).
* Xanthine <=> Xanthosine 5'-phosphate. Xanthosine 5'-phosphate + Diphosphate <=> Xanthine + 5-Phospho-alpha-D-ribose 1-diphosphate (R02142, EC 2.4.2.22, 2.4.2.8). Catalysed by hypoxanthine phosphoribosyltransferase: hpt; xanthine phosphoribosyltransferase: xpt.
* Xanthosine <=> Xanthine. Xanthosine + Orthophosphate <=> Xanthine + alpha-D-Ribose 1-phosphate (R02297, EC 2.4.2.1). Catalysed by purine-nucleoside phosphorylase: pnp-1, deoD.
* dGTP <=> dGMP. dGTP + H2O <=> dGMP + Diphosphate (R01855, EC 3.6.1.-). Catalysed by XTP/dITP diphosphohydrolase: rdgB (SHYC_08600).
* Deoxyguanosine <=> dGMP. ATP + Deoxyguanosine <=> ADP + dGMP (R01967, EC 2.7.1.113). Catalysed by deoxyguanosine kinase: dgk (SHYC_10850).
* Deoxyguanosine <=> Guanine. Deoxyguanosine + Orthophosphate <=> Guanine + 2-Deoxy-D-ribose 1-phosphate (R01969, EC 2.4.2.1). Catalysed by purine-nucleoside phosphorylase: pnp-1, deoD.
* GTP <=> dGTP. GTP + Formate <=> dGTP + CO2 + H2O (R11633, EC 1.1.98.6). Catalysed by ribonucleoside-triphosphate reductase (formate): nrdD (SHYC_00460).
* Dihydrofolate <=> Folate. Dihydrofolate + NAD+ <=> Folate + NADH + H+ (R02235, EC 1.5.1.3). Catalysed by dihydrofolate reductase: folA.
* Folate <=> Tetrahydrofolate. Tetrahydrofolate + 2 NAD+ <=> Folate + 2 NADH + 2 H+ (R00937, EC 1.5.1.3). Catalysed by dihydrofolate reductase: folA.
* Tetrahydrofolate <=> 10-Formyltetrahydrofolate. L-Methionyl-tRNA + 10-Formyltetrahydrofolate <=> Tetrahydrofolate + N-Formylmethionyl-tRNA (R03940, EC 2.1.2.9). Catalysed by methionyl-tRNA formyltransferase: fmt (SHYC_08350).
* Tetrahydrofolate <=> 5,10-Methenyltetrahydrofolate. 5'-Phosphoribosylglycinamide + 5,10-Methenyltetrahydrofolate + H2O <=> 5'-Phosphoribosyl-N-formylglycinamide + Tetrahydrofolate (R04326, EC 2.1.2.2). Catalysed by phosphoribosylglycinamide formyltransferase 1: purN.
* Folate <=> Tetrahydrofolate. Tetrahydrofolate + 2 NADP+ <=> Folate + 2 NADPH + 2 H+ (R00940, EC 1.5.1.3). Catalysed by dihydrofolate reductase: folA.
* Dihydrofolate <=> Folate. Dihydrofolate + NADP+ <=> Folate + NADPH + H+ (R02236, EC 1.5.1.3). Catalysed by dihydrofolate reductase: folA.
* Adenosine <=> Adenine. Adenosine + Orthophosphate <=> Adenine + alpha-D-Ribose 1-phosphate (R01561, EC 2.4.2.1). Catalysed by purine-nucleoside phosphorylase: pnp-1, deoD.
* AMP <=> Adenine. AMP + Diphosphate <=> Adenine + 5-Phospho-alpha-D-ribose 1-diphosphate (R00190, EC 2.4.2.7). Catalysed by adenine phosphoribosyltransferase: apt (SHYC_06395).
* dATP <=> dADP. dATP + Pyruvate <=> dADP + Phosphoenolpyruvate (R01138, EC 2.7.1.40). Catalysed by pyruvate kinase: pyk.
* dADP <=> dAMP. ATP + dAMP <=> ADP + dADP (R01547, EC 2.7.4.3). Catalysed by adenylate kinase: adk.
* Deoxyadenosine <=> Adenine. Deoxyadenosine + Orthophosphate <=> Adenine + 2-Deoxy-D-ribose 1-phosphate (R02557, EC 2.4.2.1). Catalysed by purine-nucleoside phosphorylase: pnp-1, deoD.
* dAMP <=> Deoxyadenosine. ATP + Deoxyadenosine <=> ADP + dAMP (R02089, EC 2.7.1.76). Catalysed by deoxyadenosine/deoxycytidine kinase: dck (SHYC_10855).
* ATP <=> dATP. ATP + Formate <=> dATP + CO2 + H2O (R11634, EC 1.1.98.6). Catalysed by ribonucleoside-triphosphate reductase (formate): nrdD.
* L-Methionine <=> L-Methionine S-oxide. L-Methionine + Thioredoxin disulfide + H2O <=> L-Methionine S-oxide + Thioredoxin (R02025, EC 1.8.4.14). Catalysed by L-methionine (R)-S-oxide reductase: msrC (SHYC_06035).
* 1-(5'-Phosphoribosyl)-5-amino-4-imidazolecarboxamide <=> 5-Amino-4-imidazolecarboxyamide. 1-(5'-Phosphoribosyl)-5-amino-4-imidazolecarboxamide + Diphosphate <=> 5-Amino-4-imidazolecarboxyamide + 5-Phospho-alpha-D-ribose 1-diphosphate (R04378, EC 2.4.2.7). Catalysed by adenine phosphoribosyltransferase: apt.
* Hypoxanthine <=> Deoxyinosine. Deoxyinosine + Orthophosphate <=> Hypoxanthine + 2-Deoxy-D-ribose 1-phosphate (R02748, EC 2.4.2.1). Catalysed by purine-nucleoside phosphorylase: pnp-1, deoD.
* IMP <=> Hypoxanthine. IMP + Diphosphate <=> Hypoxanthine + 5-Phospho-alpha-D-ribose 1-diphosphate (R01132, EC 2.4.2.8). Catalysed by hypoxanthine phosphoribosyltransferase: hpt.
* IMP <=> GMP. IMP + Ammonia + NADP+ <=> GMP + NADPH + H+ (R01134, EC 1.7.1.7). Catalysed by GMP reductase: guaC (SHYC_07710).
* Dimethylallyl diphosphate <=> tRNA containing 6-isopentenyladenosine. Dimethylallyl diphosphate + tRNA adenine <=> Diphosphate + tRNA containing 6-isopentenyladenosine (R01122, EC 2.5.1.75). Catalysed by tRNA dimethylallyltransferase: miaA (SHYC_07860).
* 3-Methyl-2-oxobutanoic acid <=> L-Valine. L-Valine + H2O + NAD+ <=> 3-Methyl-2-oxobutanoic acid + Ammonia + NADH + H+ (R01434, EC 1.4.1.9). Catalysed by leucine dehydrogenase: dhlE (SHYC_02330).
* 3-Methyl-2-oxobutanoic acid <=> [Dihydrolipoyllysine-residue (2-methylpropanoyl)transferase] S-(2-methylpropanoyl)dihydrolipoyllysine. 3-Methyl-2-oxobutanoic acid + Enzyme N6-(lipoyl)lysine <=> [Dihydrolipoyllysine-residue (2-methylpropanoyl)transferase] S-(2-methylpropanoyl)dihydrolipoyllysine + CO2 (R01701, EC 1.2.4.4). Catalysed by 2-oxoisovalerate dehydrogenase E1 component subunit alpha: SHYC_07005; 2-oxoisovalerate dehydrogenase E1 component subunit beta: SHYC_07010.
* 2-Oxobutanoate <=> Propanoyl-CoA. 2-Oxobutanoate + CoA <=> Propanoyl-CoA + Formate (R06987, EC 2.3.1.54). Catalysed by formate C-acetyltransferase: pflB.
* 2-Oxobutanoate <=> 2-(alpha-Hydroxypropyl)thiamine diphosphate. 2-Oxobutanoate + Thiamin diphosphate <=> 2-(alpha-Hydroxypropyl)thiamine diphosphate + CO2 (R10996, EC 1.2.4.4). Catalysed by 2-oxoisovalerate dehydrogenase E1 component subunit alpha: SHYC_07005; 2-oxoisovalerate dehydrogenase E1 component subunit beta: SHYC_07010.
* 2-(alpha-Hydroxypropyl)thiamine diphosphate <=> Enzyme N6-(S-propyldihydrolipoyl)lysine. 2-(alpha-Hydroxypropyl)thiamine diphosphate + Enzyme N6-(lipoyl)lysine <=> Enzyme N6-(S-propyldihydrolipoyl)lysine + Thiamin diphosphate (R10997, EC 1.2.4.4). Catalysed by 2-oxoisovalerate dehydrogenase E1 component subunit alpha: SHYC_07005; 2-oxoisovalerate dehydrogenase E1 component subunit beta: SHYC_07010.
* (S)-3-Methyl-2-oxopentanoic acid <=> L-Isoleucine. L-Isoleucine + NAD+ + H2O <=> (S)-3-Methyl-2-oxopentanoic acid + Ammonia + NADH + H+ (R02196, EC 1.4.1.9). Catalysed by leucine dehydrogenase: dhlE.
* (S)-3-Methyl-2-oxopentanoic acid <=> [Dihydrolipoyllysine-residue (2-methylpropanoyl)transferase] S-(2-methylbutanoyl)dihydrolipoyllysine. (S)-3-Methyl-2-oxopentanoic acid + Enzyme N6-(lipoyl)lysine <=> [Dihydrolipoyllysine-residue (2-methylpropanoyl)transferase] S-(2-methylbutanoyl)dihydrolipoyllysine + CO2 (R04225, EC 1.2.4.4). Catalysed by 2-oxoisovalerate dehydrogenase E1 component subunit alpha: SHYC_07005; 2-oxoisovalerate dehydrogenase E1 component subunit beta: SHYC_07010.
* (S)-2-Methylbutanoyl-CoA <=> [Dihydrolipoyllysine-residue (2-methylpropanoyl)transferase] S-(2-methylbutanoyl)dihydrolipoyllysine. (S)-2-Methylbutanoyl-CoA + Enzyme N6-(dihydrolipoyl)lysine <=> CoA + [Dihydrolipoyllysine-residue (2-methylpropanoyl)transferase] S-(2-methylbutanoyl)dihydrolipoyllysine (R03174, EC 2.3.1.168). Catalysed by 2-oxoisovalerate dehydrogenase E2 component (dihydrolipoyl transacylase): SHYC_07015.
* D-Fructose <=> D-Fructose 6-phosphate. ATP + D-Fructose <=> ADP + D-Fructose 6-phosphate (R00760, EC 2.7.1.4). Catalysed by fructokinase: SHYC_11730.
* D-Fructose 1-phosphate <=> Glycerone phosphate. D-Fructose 1-phosphate <=> Glycerone phosphate + D-Glyceraldehyde (R02568, EC 4.1.2.13). Catalysed by fructose-bisphosphate aldolase, class I: fda; fructose-bisphosphate aldolase, class II: fba.
* D-Fructose 1-phosphate <=> D-Fructose 1,6-bisphosphate. ATP + D-Fructose 1-phosphate <=> ADP + D-Fructose 1,6-bisphosphate (R13203, EC 2.7.1.56). Catalysed by 1-phosphofructokinase: fruK (SHYC_10205).
* D-Mannose <=> D-Mannose 6-phosphate. Protein N(pi)-phospho-L-histidine + D-Mannose <=> Protein histidine + D-Mannose 6-phosphate (R02630, EC 2.7.1.191). Catalysed by mannose PTS system EIIBCA component: SHYC_01790.
* D-Fructose <=> D-Fructose 1-phosphate. Protein N(pi)-phospho-L-histidine + D-Fructose <=> Protein histidine + D-Fructose 1-phosphate (R03232, EC 2.7.1.202). Catalysed by fructose PTS system EIIBC or EIIC component: fruA (SHYC_10200).
* alpha-D-Glucose <=> beta-D-Glucose (R01602, EC 5.1.3.3). Catalysed by aldose 1-epimerase: SHYC_02745.
* beta-D-Glucose <=> beta-D-Glucose 6-phosphate. ATP + beta-D-Glucose <=> ADP + beta-D-Glucose 6-phosphate (R01600, EC 2.7.1.2). Catalysed by glucokinase: glck.
* alpha-D-Glucose 6-phosphate <=> alpha-D-Glucose. Protein N(pi)-phospho-L-histidine + D-Glucose <=> Protein histidine + alpha-D-Glucose 6-phosphate (R02738, EC 2.7.1.199). Catalysed by sugar PTS system EIIA component: crr (SHYC_07375); maltose/glucose PTS system EIICB component: SHYC_10810; glucose PTS system EIICBA or EIICB component: ptsG (SHYC_07600).
* Cytidine <=> Uridine. Cytidine + H2O <=> Uridine + Ammonia (R01878, EC 3.5.4.5). Catalysed by cytidine deaminase: SHYC_00545.
* Uracil <=> Pseudouridine 5'-phosphate. Uracil + D-Ribose 5-phosphate <=> Pseudouridine 5'-phosphate + H2O (R01055, EC 4.2.1.70). Catalysed by pseudouridylate synthase: psuG (SHYC_01320).
* Cytidine <=> Cytosine. Cytidine + Orthophosphate <=> Cytosine + alpha-D-Ribose 1-phosphate (R02296, EC 2.4.2.2). Catalysed by pyrimidine-nucleoside phosphorylase: pdp.
* CMP <=> Cytidine. ATP + Cytidine <=> ADP + CMP (R00513, EC 2.7.1.48). Catalysed by uridine kinase: udk (SHYC_06515).
* CMP <=> Cytidine. UTP + Cytidine <=> UDP + CMP (R00516). Catalysed by uridine kinase: udk.
* CMP <=> Cytidine. GTP + Cytidine <=> GDP + CMP (R00517, EC 2.7.1.48). Catalysed by uridine kinase: udk.
* CMP <=> Cytidine. dATP + Cytidine <=> dADP + CMP (R01548). Catalysed by uridine kinase: udk.
* CMP <=> Cytidine. dGTP + Cytidine <=> dGDP + CMP (R02091). Catalysed by uridine kinase: udk.
* CMP <=> Cytidine. dCTP + Cytidine <=> dCDP + CMP (R02371). Catalysed by uridine kinase: udk.
* CMP <=> Cytidine. dUTP + Cytidine <=> dUDP + CMP (R02372). Catalysed by uridine kinase: udk.
* CDP <=> CMP. ATP + CMP <=> ADP + CDP (R00512, EC 2.7.4.25). Catalysed by CMP/dCMP kinase: cmk (SHYC_07155).
* dCTP <=> dUTP. dCTP + H2O <=> dUTP + Ammonia (R02325, EC 3.5.4.13). Catalysed by dCTP deaminase: dcd (SHYC_01955).
* dUDP <=> dUMP. ATP + dUMP <=> ADP + dUDP (R02098, EC 2.7.4.9). Catalysed by dTMP kinase: tmk.
* dUMP <=> dCMP. dCMP + H2O <=> dUMP + Ammonia (R01663, EC 3.5.4.12). Catalysed by dCMP deaminase: comEB (SHYC_06605).
* dUTP <=> UTP. UTP + Formate <=> dUTP + CO2 + H2O (R11635, EC 1.1.98.6). Catalysed by ribonucleoside-triphosphate reductase (formate): nrdD.
* CTP <=> dCTP. CTP + Formate <=> dCTP + CO2 + H2O (R11636, EC 1.1.98.6). Catalysed by ribonucleoside-triphosphate reductase (formate): nrdD.
* D-Lysine <=> 6-Amino-2-oxohexanoate. D-Lysine + 2-Oxo acid <=> 6-Amino-2-oxohexanoate + D-Amino acid (R02851, EC 2.6.1.21). Catalysed by D-alanine transaminase: dat.
* L-Serine <=> Dehydroalanine. L-Serine <=> Dehydroalanine + H2O (R00590, EC 4.3.1.17). Catalysed by L-serine dehydratase: sdhA-1, sdhB-1, sdaA, sdaB.
* L-Serine <=> 5,10-Methylenetetrahydromethanopterin. L-Serine + 5,6,7,8-Tetrahydromethanopterin <=> 5,10-Methylenetetrahydromethanopterin + Glycine + H2O (R09099, EC 2.1.2.1). Catalysed by glycine hydroxymethyltransferase: glyA.
* Chitobiose <=> N-Acetyl-D-glucosamine. Chitobiose + H2O <=> 2 N-Acetyl-D-glucosamine (R00022, EC 3.2.1.52). Catalysed by beta-N-acetylhexosaminidase: SHYC_00990.
* Uroporphyrinogen I <=> Coproporphyrinogen I. Uroporphyrinogen I <=> Coproporphyrinogen I + 4 CO2 (R04972, EC 4.1.1.37). Catalysed by uroporphyrinogen decarboxylase: hemE.
* Heme <=> Heme O. Heme + H2O + trans,trans-Farnesyl diphosphate <=> Heme O + Diphosphate (R07411, EC 2.5.1.141). Catalysed by heme o synthase: ctaB (SHYC_08730).
* Heme O <=> Heme A. Heme O + H2O + 2 Acceptor <=> Heme A + 2 Reduced acceptor (R07412, EC 1.17.99.9). Catalysed by heme a synthase: ctaA (SHYC_08735).
* Hydroxyproline <=> L-1-Pyrroline-3-hydroxy-5-carboxylate. Hydroxyproline + NAD+ <=> L-1-Pyrroline-3-hydroxy-5-carboxylate + NADH + H+ (R03291, EC 1.5.1.2). Catalysed by pyrroline-5-carboxylate reductase: proC.
* Hydroxyproline <=> L-1-Pyrroline-3-hydroxy-5-carboxylate. Hydroxyproline + NADP+ <=> L-1-Pyrroline-3-hydroxy-5-carboxylate + NADPH + H+ (R03293, EC 1.5.1.2). Catalysed by pyrroline-5-carboxylate reductase: proC.
* alpha-D-Ribose 1-phosphate <=> D-Ribose 5-phosphate (R01057, EC 5.4.2.2, 5.4.2.7). Catalysed by phosphoglucomutase: pgcA; phosphopentomutase: deoB-1 (SHYC_00740), deoB-2 (SHYC_01730).
* UMP <=> Uracil. UMP + Diphosphate <=> Uracil + 5-Phospho-alpha-D-ribose 1-diphosphate (R00966, EC 2.4.2.9). Catalysed by uracil phosphoribosyltransferase: upp (SHYC_03720); pyrimidine operon attenuation protein / uracil phosphoribosyltransferase: pyrR (SHYC_08440).
* UMP <=> Uridine. UTP + Uridine <=> UDP + UMP (R00967). Catalysed by uridine kinase: udk.
* UMP <=> Uridine. GTP + Uridine <=> GDP + UMP (R00968, EC 2.7.1.48). Catalysed by uridine kinase: udk.
* UMP <=> Uridine. ITP + Uridine <=> IDP + UMP (R00970). Catalysed by uridine kinase: udk.
* UMP <=> Uridine. dGTP + Uridine <=> dGDP + UMP (R01880). Catalysed by uridine kinase: udk.
* UMP <=> Uridine. dTTP + Uridine <=> dTDP + UMP (R02097). Catalysed by uridine kinase: udk.
* UMP <=> Uridine. dCTP + Uridine <=> dCDP + UMP (R02327). Catalysed by uridine kinase: udk.
* UMP <=> Uridine. dUTP + Uridine <=> dUDP + UMP (R02332). Catalysed by uridine kinase: udk.
* Thiamin diphosphate <=> Thiamin monophosphate. Thiamin diphosphate + H2O <=> Thiamin monophosphate + Orthophosphate (R00615, EC 3.6.1.-). Catalysed by ribosome biogenesis GTPase / thiamine phosphate phosphatase: rsgA.
* Thiamin diphosphate <=> Thiamin triphosphate. Thiamin diphosphate + ADP <=> Thiamin triphosphate + AMP (R11319, EC 2.7.4.3). Catalysed by adenylate kinase: adk.
* Inositol 1-phosphate <=> myo-Inositol. Inositol 1-phosphate + H2O <=> myo-Inositol + Orthophosphate (R01185, EC 3.1.3.25). Catalysed by myo-inositol-1(or 4)-monophosphatase: SHYC_02870.
* Links Menaquinol and Menaquinone. 2 Menaquinol + Oxygen + n H+ <=> 2 Menaquinone + 2 H2O + n H+ (R09492, EC 7.1.1.5). Catalysed by cytochrome aa3-600 menaquinol oxidase subunit II: qoxA (SHYC_09015); cytochrome aa3-600 menaquinol oxidase subunit I: qoxB (SHYC_09020); cytochrome aa3-600 menaquinol oxidase subunit III: qoxC (SHYC_09025); cytochrome aa3-600 menaquinol oxidase subunit IV: qoxD (SHYC_09030).
* 2-Polyprenyl-6-methoxy-1,4-benzoquinone <=> 2-Polyprenyl-3-methyl-6-methoxy-1,4-benzoquinone. 2-Polyprenyl-6-methoxy-1,4-benzoquinone + S-Adenosyl-L-methionine <=> 2-Polyprenyl-3-methyl-6-methoxy-1,4-benzoquinone + S-Adenosyl-L-homocysteine (R08774). Catalysed by demethylmenaquinone methyltransferase / 2-methoxy-6-polyprenyl-1,4-benzoquinol methylase: ubiE.
* Links Ubiquinol and Ubiquinone. 2 Ubiquinol + Oxygen + 4 H+ <=> 2 Ubiquinone + 2 H2O + 4 H+ (R11325, EC 7.1.1.7). Catalysed by cytochrome bd ubiquinol oxidase subunit I: cydA (SHYC_08890); cytochrome bd ubiquinol oxidase subunit II: cydB (SHYC_08885).
* L-Homocysteine <=> Hydrogen sulfide. L-Homocysteine + H2O <=> Hydrogen sulfide + Ammonia + 2-Oxobutanoate (R01283, EC 4.4.1.2). Catalysed by cystathionine gamma-lyase / homocysteine desulfhydrase: mccB.
* UDP-N-acetylmuramoyl-L-alanyl-gamma-D-glutamyl-meso-2,6-diaminopimelate <=> UDP-N-acetylmuramoyl-L-alanyl-D-glutamyl-6-carboxy-L-lysyl-D-alanyl-D-alanine. ATP + UDP-N-acetylmuramoyl-L-alanyl-gamma-D-glutamyl-meso-2,6-diaminopimelate + D-Alanyl-D-alanine <=> ADP + Orthophosphate + UDP-N-acetylmuramoyl-L-alanyl-D-glutamyl-6-carboxy-L-lysyl-D-alanyl-D-alanine (R04617, EC 6.3.2.10). Catalysed by UDP-N-acetylmuramoyl-tripeptide--D-alanyl-D-alanine ligase: murF (SHYC_03880).
* UDP-N-acetylmuramoyl-L-alanyl-D-glutamyl-6-carboxy-L-lysyl-D-alanyl-D-alanine <=> Undecaprenyl-diphospho-N-acetylmuramoyl-L-alanyl-D-glutamyl-meso-2,6-diaminopimeloyl-D-alanyl-D-alanine. UDP-N-acetylmuramoyl-L-alanyl-D-glutamyl-6-carboxy-L-lysyl-D-alanyl-D-alanine + di-trans,poly-cis-Undecaprenyl phosphate <=> UMP + Undecaprenyl-diphospho-N-acetylmuramoyl-L-alanyl-D-glutamyl-meso-2,6-diaminopimeloyl-D-alanyl-D-alanine (R05630, EC 2.7.8.13). Catalysed by phospho-N-acetylmuramoyl-pentapeptide-transferase: mraY (SHYC_08515).
* Undecaprenyl-diphospho-N-acetylmuramoyl-L-alanyl-D-glutamyl-meso-2,6-diaminopimeloyl-D-alanyl-D-alanine <=> Undecaprenyl-diphospho-N-acetylmuramoyl-(N-acetylglucosamine)-L-alanyl-D-glutamyl-meso-2,6-diaminopimeloyl-D-alanyl-D-alanine. Undecaprenyl-diphospho-N-acetylmuramoyl-L-alanyl-D-glutamyl-meso-2,6-diaminopimeloyl-D-alanyl-D-alanine + UDP-N-acetyl-alpha-D-glucosamine <=> Undecaprenyl-diphospho-N-acetylmuramoyl-(N-acetylglucosamine)-L-alanyl-D-glutamyl-meso-2,6-diaminopimeloyl-D-alanyl-D-alanine + UDP (R05032, EC 2.4.1.227). Catalysed by UDP-N-acetylglucosamine--N-acetylmuramyl-(pentapeptide) pyrophosphoryl-undecaprenol N-acetylglucosamine transferase: murG (SHYC_07395).
* Sucrose <=> D-Glucose + D-Fructose. Sucrose + H2O <=> D-Fructose + D-Glucose (R00801, EC 3.2.1.26). Catalysed by beta-fructofuranosidase: scrB (SHYC_04070).
* alpha,alpha'-Trehalose 6-phosphate <=> D-Glucose. H2O + alpha,alpha'-Trehalose 6-phosphate <=> D-Glucose + D-Glucose 6-phosphate (R00837, EC 3.2.1.93). Catalysed by trehalose-6-phosphate hydrolase: treC (SHYC_11390).
* D-Glucuronolactone <=> D-Glucarate. D-Glucuronolactone + NAD+ + 2 H2O <=> D-Glucarate + NADH + H+ (R02957, EC 1.2.1.3). Catalysed by aldehyde dehydrogenase (NAD+): aldA, SHYC_03670.
* O-Succinyl-L-homoserine <=> 2-Oxobutanoate. O-Succinyl-L-homoserine + H2O <=> 2-Oxobutanoate + Succinate + Ammonia (R00999, EC 2.5.1.48). Catalysed by cystathionine gamma-synthase: metI.
* O-Succinyl-L-homoserine <=> L-Homocysteine. O-Succinyl-L-homoserine + Hydrogen sulfide <=> L-Homocysteine + Succinate (R01288, EC 2.5.1.48). Catalysed by cystathionine gamma-synthase: metI.
* Indole-3-acetaldehyde <=> Indole-3-acetate. Indole-3-acetaldehyde + NAD+ + H2O <=> Indole-3-acetate + NADH + H+ (R02678, EC 1.2.1.3). Catalysed by aldehyde dehydrogenase (NAD+): aldA, SHYC_03670.
* Formylanthranilate <=> Anthranilate. Formylanthranilate + H2O <=> Formate + Anthranilate (R00988, EC 3.5.1.9). Catalysed by arylformamidase: kynB.
* 3-Hydroxyanthranilate <=> Cinnavalininate. 2 3-Hydroxyanthranilate + 4 Oxygen <=> Cinnavalininate + 2 Superoxide + 2 Hydrogen peroxide + 2 H+ (R02670, EC 1.11.1.6). Catalysed by catalase: katE (SHYC_02080), katA (SHYC_07725).
* Nicotinate D-ribonucleotide <=> Nicotinate. Nicotinate D-ribonucleotide + Diphosphate + ADP + Orthophosphate <=> Nicotinate + 5-Phospho-alpha-D-ribose 1-diphosphate + ATP + H2O + H+ (R01724, EC 6.3.4.21). Catalysed by nicotinate phosphoribosyltransferase: pncB (SHYC_04260).
* Nicotinate D-ribonucleoside <=> Nicotinate. Nicotinate D-ribonucleoside + Orthophosphate <=> Nicotinate + alpha-D-Ribose 1-phosphate + H+ (R02295, EC 2.4.2.1). Catalysed by purine-nucleoside phosphorylase: pnp-1, deoD.
* NAD+ <=> NADP+. ATP + NAD+ <=> ADP + NADP+ (R00104, EC 2.7.1.23). Catalysed by NAD+ kinase: ppnK (SHYC_09310).
* dGDP <=> dGTP. dGTP + Pyruvate <=> dGDP + Phosphoenolpyruvate (R01858, EC 2.7.1.40). Catalysed by pyruvate kinase: pyk.
* dGDP <=> dGMP. ATP + dGMP <=> ADP + dGDP (R02090, EC 2.7.4.8). Catalysed by guanylate kinase: gmk.
* dCDP <=> dCMP. ATP + dCMP <=> ADP + dCDP (R01665, EC 2.7.4.25). Catalysed by CMP/dCMP kinase: cmk.
* 4-Methyl-2-oxopentanoate <=> L-Leucine. L-Leucine + H2O + NAD+ <=> 4-Methyl-2-oxopentanoate + Ammonia + NADH + H+ (R01088, EC 1.4.1.9). Catalysed by leucine dehydrogenase: dhlE.
* Links Enzyme N6-(lipoyl)lysine + 4-Methyl-2-oxopentanoate and [Dihydrolipoyllysine-residue (2-methylpropanoyl)transferase] S-(3-methylbutanoyl)dihydrolipoyllysine. 4-Methyl-2-oxopentanoate + Enzyme N6-(lipoyl)lysine <=> [Dihydrolipoyllysine-residue (2-methylpropanoyl)transferase] S-(3-methylbutanoyl)dihydrolipoyllysine + CO2 (R01702, EC 1.2.4.4). Catalysed by 2-oxoisovalerate dehydrogenase E1 component subunit alpha: SHYC_07005; 2-oxoisovalerate dehydrogenase E1 component subunit beta: SHYC_07010.
* L-Alanine <=> Pyruvate. L-Alanine + NAD+ + H2O <=> Pyruvate + Ammonia + NADH + H+ (R00396, EC 1.4.1.1). Catalysed by alanine dehydrogenase: ald2 (SHYC_06090).
* L-Alanine <=> D-Alanine (R00401, EC 5.1.1.1). Catalysed by alanine racemase: alr (SHYC_03910), alr2 (SHYC_07485).
* 2,3-Dihydroxytoluene <=> 2-Hydroxy-6-keto-2,4-heptadienoate. 2,3-Dihydroxytoluene + Oxygen <=> 2-Hydroxy-6-keto-2,4-heptadienoate (R04089, EC 1.13.11.2). Catalysed by catechol 2,3-dioxygenase: SHYC_09860.
* Formate <=> CO2. Formate + NAD+ <=> H+ + CO2 + NADH (R00519, EC 1.17.1.9). Catalysed by formate dehydrogenase major subunit: SHYC_02885.
* L-Citrulline <=> L-Arginine. L-Arginine + H2O <=> L-Citrulline + Ammonia (R00552, EC 3.5.3.6). Catalysed by arginine deiminase: arcA (SHYC_00860).
* N(omega)-Hydroxyarginine <=> Nitric oxide. 2 N(omega)-Hydroxyarginine + Reduced flavodoxin + 2 Oxygen <=> 2 L-Citrulline + 2 Nitric oxide + Oxidized flavodoxin + 2 H2O (R11713, EC 1.14.14.47). Catalysed by nitric-oxide synthase, bacterial: nos (SHYC_04255).
* D-Arginine <=> 5-Guanidino-2-oxopentanoate. D-Arginine + 2-Oxo acid <=> 5-Guanidino-2-oxopentanoate + D-Amino acid (R02924, EC 2.6.1.21). Catalysed by D-alanine transaminase: dat.
* L-Arginine <=> N(omega)-Hydroxyarginine. 2 L-Arginine + 2 Reduced flavodoxin + 2 Oxygen <=> 2 N(omega)-Hydroxyarginine + 2 Oxidized flavodoxin + 2 H2O (R11712, EC 1.14.14.47). Catalysed by nitric-oxide synthase, bacterial: nos.
* L-Citrulline <=> L-Arginine. 2 L-Arginine + 3 Reduced flavodoxin + 4 Oxygen <=> 2 L-Citrulline + 2 Nitric oxide + 3 Oxidized flavodoxin + 4 H2O (R11711, EC 1.14.14.47). Catalysed by nitric-oxide synthase, bacterial: nos.
* Indole <=> L-Tryptophan. L-Serine + Indole <=> L-Tryptophan + H2O (R00674, EC 4.2.1.20). Catalysed by tryptophan synthase alpha chain: trpA; tryptophan synthase beta chain: trpB.
* Pyridoxamine phosphate <=> Pyridoxamine. ATP + Pyridoxamine <=> ADP + Pyridoxamine phosphate (R02493, EC 2.7.1.35). Catalysed by pyridoxine kinase: pdxK.
* D-Gluconic acid <=> 6-Phospho-D-gluconate. ATP + D-Gluconic acid <=> ADP + 6-Phospho-D-gluconate (R01737, EC 2.7.1.12). Catalysed by gluconokinase: gntK (SHYC_04170).
* O-Phospho-L-serine <=> L-Cysteine. O-Phospho-L-serine + Hydrogen sulfide <=> L-Cysteine + Orthophosphate (R07274, EC 2.5.1.47). Catalysed by cysteine synthase: cysK.
* Thiamine <=> 5-(2-Hydroxyethyl)-4-methylthiazole + 4-Amino-5-hydroxymethyl-2-methylpyrimidine. Thiamine + H2O <=> 4-Amino-5-hydroxymethyl-2-methylpyrimidine + 5-(2-Hydroxyethyl)-4-methylthiazole + H+ (R02133, EC 3.5.99.2). Catalysed by thiaminase (transcriptional activator TenA): tenA (SHYC_03810).
* 4-Amino-5-aminomethyl-2-methylpyrimidine <=> 4-Amino-5-hydroxymethyl-2-methylpyrimidine. 4-Amino-5-aminomethyl-2-methylpyrimidine + H2O <=> 4-Amino-5-hydroxymethyl-2-methylpyrimidine + Ammonia (R09993, EC 3.5.99.2). Catalysed by thiaminase (transcriptional activator TenA): tenA.
* Thymine <=> Thymidine. Thymidine + Orthophosphate <=> Thymine + 2-Deoxy-D-ribose 1-phosphate (R01570, EC 2.4.2.2). Catalysed by pyrimidine-nucleoside phosphorylase: pdp.
* Thymidine <=> dTMP. ATP + Thymidine <=> ADP + dTMP (R01567, EC 2.7.1.21). Catalysed by thymidine kinase: tdk (SHYC_03685).
* 7,8-Diaminononanoate <=> 8-Amino-7-(carboxyamino)nonanoate. 7,8-Diaminononanoate + CO2 <=> 8-Amino-7-(carboxyamino)nonanoate (R12933, EC 6.3.3.3). Catalysed by dethiobiotin synthetase: bioD.
* 3-Hydroxypimeloyl-CoA <=> 3-Oxopimeloyl-CoA. 3-Hydroxypimeloyl-CoA + NAD+ <=> 3-Oxopimeloyl-CoA + NADH + H+ (R05305, EC 1.1.1.35). Catalysed by 3-hydroxyacyl-CoA dehydrogenase: fadB.
* 3-Oxopimeloyl-CoA <=> Glutaryl-CoA. 3-Oxopimeloyl-CoA + CoA <=> Glutaryl-CoA + Acetyl-CoA (R05586, EC 2.3.1.16). Catalysed by acetyl-CoA acyltransferase: fadA.
* Biotin <=> Biotinyl-5'-AMP. ATP + Biotin <=> Diphosphate + Biotinyl-5'-AMP (R01074, EC 6.3.4.15). Catalysed by BirA family transcriptional regulator, biotin operon repressor / biotin---[acetyl-CoA-carboxylase] ligase: birA (SHYC_07250).
* Biotinyl-5'-AMP <=> Holo-[carboxylase]. Biotinyl-5'-AMP + Apo-[carboxylase] <=> AMP + Holo-[carboxylase] (R05145, EC 6.3.4.15). Catalysed by BirA family transcriptional regulator, biotin operon repressor / biotin---[acetyl-CoA-carboxylase] ligase: birA.
* Urea <=> HCO3-. Urea + 2 H2O <=> HCO3- + 2 Ammonia (R13420, EC 3.5.1.5). Catalysed by urease subunit alpha: ureC (SHYC_01940); urease subunit beta: ureB (SHYC_01935); urease subunit gamma: ureA (SHYC_01930).
* HCO3- <=> CO2. HCO3- + H+ <=> CO2 + H2O (R10092, EC 4.2.1.1). Catalysed by carbonic anhydrase: SHYC_04405.
* Tetrahydrobiopterin <=> 7,8-Dihydrobiopterin. Tetrahydrobiopterin + NADP+ <=> 7,8-Dihydrobiopterin + NADPH + H+ (R11765, EC 1.5.1.3). Catalysed by dihydrofolate reductase: folA.
* N-Acetylneuraminate <=> N-Acetyl-D-mannosamine. N-Acetylneuraminate <=> N-Acetyl-D-mannosamine + Pyruvate (R01811, EC 4.1.3.3). Catalysed by N-acetylneuraminate lyase: nanA (SHYC_02985).
* Reduced FMN <=> FMN. Reduced FMN + NADP+ <=> FMN + NADPH + H+ (R05706, EC 1.5.1.38). Catalysed by FMN reductase (NADPH): nfrA (SHYC_11815).
* Molybdoenzyme molybdenum cofactor <=> Guanylyl molybdenum cofactor. Molybdoenzyme molybdenum cofactor + GTP <=> Guanylyl molybdenum cofactor + Diphosphate (R11581, EC 2.7.7.77). Catalysed by molybdenum cofactor guanylyltransferase: mobA (SHYC_03065).
* 5-Oxoproline <=> L-Glutamate. ATP + 5-Oxoproline + 2 H2O <=> ADP + Orthophosphate + L-Glutamate (R00251, EC 3.5.2.9). Catalysed by 5-oxoprolinase (ATP-hydrolysing) subunit A: SHYC_06545.
* Propanoate <=> Propanoyl-CoA. ATP + Propanoate + CoA <=> AMP + Diphosphate + Propanoyl-CoA (R00925, EC 6.2.1.1). Catalysed by acetyl-CoA synthetase: acs, acsA.
* Propanoate <=> Propanoyl-CoA. Acetyl-CoA + Propanoate <=> Acetate + Propanoyl-CoA (R00928, EC 2.8.3.1). Catalysed by propionate CoA-transferase: fadX.
* Propanoate <=> Propanoyl phosphate. ATP + Propanoate <=> ADP + Propanoyl phosphate (R01353, EC 2.7.2.1). Catalysed by acetate kinase: ackA.
* D-Tagatose 6-phosphate <=> D-Tagatose 1,6-bisphosphate. D-Tagatose 6-phosphate + ATP <=> D-Tagatose 1,6-bisphosphate + ADP (R03236, EC 2.7.1.11, 2.7.1.144). Catalysed by 6-phosphofructokinase 1: pfkA; tagatose 6-phosphate kinase: lacC (SHYC_07525).
* D-Tagatose 1,6-bisphosphate <=> D-Glyceraldehyde 3-phosphate. D-Tagatose 1,6-bisphosphate <=> Glycerone phosphate + D-Glyceraldehyde 3-phosphate (R01069, EC 4.1.2.40). Catalysed by tagatose 1,6-diphosphate aldolase: lacD (SHYC_03360).
* D-Tagatose 6-phosphate <=> D-Tagatose 1,6-bisphosphate. CTP + D-Tagatose 6-phosphate <=> CDP + D-Tagatose 1,6-bisphosphate (R03237, EC 2.7.1.11). Catalysed by 6-phosphofructokinase 1: pfkA.

The pathway described above: Metabolic pathways - Staphylococcus hyicus
KEGG pathway shu01100
